Cardiolipin Biosynthesis CL(14:0/i-19:0/24:0/24:0) (SMP0204150)

Organism: Homo sapiens
Category: Metabolite Pathway / Metabolic

Summary
Cardiolipin (CL) is an important component of the inner mitochondrial membrane where it constitutes about 20% of the total lipid composition. It is essential for the optimal function of numerous enzymes that are involved in mitochondrial energy metabolism (Wikipedia). Cardiolipin biosynthesis occurs mainly in the mitochondria, but there also exists an alternative synthesis route for CDP-diacylglycerol that takes place in the endoplasmic reticulum. This second route may supplement this pathway. All membrane-localized enzymes are coloured dark green in the image. First, dihydroxyacetone phosphate (or glycerone phosphate) from glycolysis is used by the cytosolic enzyme glycerol-3-phosphate dehydrogenase [NAD(+)] to synthesize sn-glycerol 3-phosphate. Second, the mitochondrial outer membrane enzyme glycerol-3-phosphate acyltransferase esterifies an acyl-group to the sn-1 position of sn-glycerol 3-phosphate to form 1-acyl-sn-glycerol 3-phosphate (lysophosphatidic acid or LPA). Third, the enzyme 1-acyl-sn-glycerol-3-phosphate acyltransferase converts LPA into phosphatidic acid (PA or 1,2-diacyl-sn-glycerol 3-phosphate) by esterifying an acyl-group to the sn-2 position of the glycerol backbone. PA is then transferred to the inner mitochondrial membrane to continue cardiolipin synthesis. Fourth, magnesium-dependent phosphatidate cytidylyltransferase catalyzes the conversion of PA into CDP-diacylglycerol. Fifth, CDP-diacylglycerol--glycerol-3-phosphate 3-phosphatidyltransferase synthesizes phosphatidylglycerophosphate (PGP). Sixth, phosphatidylglycerophosphatase and protein-tyrosine phosphatase dephosphorylates PGP to form phosphatidylglycerol (PG). Last, cardiolipin synthase catalyzes the synthesis of cardiolipin by transferring a phosphatidyl group from a second CDP-diacylglycerol to PG. It requires a divalent metal cation cofactor.

Proteins
Glycerol-3-phosphate dehydrogenase [NAD(+)], cytoplasmic (GPD1, P21695); 1-Acyl-sn-glycerol-3-phosphate acyltransferase epsilon (AGPAT5, Q9NUQ2); Phosphatidate cytidylyltransferase 2 (CDS2, O95674); CDP-diacylglycerol--glycerol-3-phosphate 3-phosphatidyltransferase, mitochondrial (PGS1, Q32NB8); Phosphatidylglycerophosphatase and protein-tyrosine phosphatase 1 (PTPMT1, Q8WUK0); Cardiolipin synthase (CRLS1, Q9UJA2); Glycerol-3-phosphate acyltransferase

Genes in the diagram
GPAM

Metabolites
CDP-DG(24:0/24:0); Coenzyme A; Cytidine monophosphate; Cytidine triphosphate; Dihydroxyacetone phosphate; Glycerol 3-phosphate; Hydrogen Ion; Isononadecanoyl-CoA; LysoPA(14:0/0:0); NAD; NADH; PG(16:0/16:0); PGP(14:0/i-19:0); Phosphate; Pyrophosphate; Tetradecanoyl-CoA ; Water

Reactions among these elements
1. Dihydroxyacetone phosphate + NADH => Glycerol 3-phosphate + NAD; enzyme: Glycerol-3-phosphate dehydrogenase [NAD(+)], cytoplasmic (GPD1)
2. Tetradecanoyl-CoA  + Glycerol 3-phosphate => Coenzyme A + LysoPA(14:0/0:0); enzyme: Glycerol-3-phosphate acyltransferase (GPAM), glycerol-3-phosphate acyltransferase

References
PMID 16678169, PMID 21173190, PMID 22409430, PMID 18238778, PMID 16460752, PMID 24549054, PMID 7772607, PMID 14702039, PMID 17974005